# Sulfur cycle - Dickeya parazeae
KEGG pathway ddc01320
Organism: Dickeya parazeae (Prokaryotes > Bacteria > Enterobacteria > Dickeya)
The steps and any description are KEGG's general ones. This genome's genes are matched to them by orthology.
Class: Pathway map

[Assimilatory sulfate reduction, sulfate => H2S (module M00176, complete in this genome)]
1. Sulfate => Adenylyl sulfate. ATP + Sulfate <=> Diphosphate + Adenylyl sulfate (R00529, EC 2.7.7.4). Catalysed by sulfate adenylyltransferase subunit 1: Dd586_3311; sulfate adenylyltransferase subunit 2: Dd586_3312.
2. Adenylyl sulfate => 3'-Phosphoadenylyl sulfate. ATP + Adenylyl sulfate <=> ADP + 3'-Phosphoadenylyl sulfate (R00509, EC 2.7.1.25). Catalysed by adenylylsulfate kinase: Dd586_3310.
3. 3'-Phosphoadenylyl sulfate => Sulfite. Thioredoxin + 3'-Phosphoadenylyl sulfate <=> Thioredoxin disulfide + Sulfite + Adenosine 3',5'-bisphosphate (R02021, EC 1.8.4.8). Catalysed by phosphoadenosine phosphosulfate reductase: Dd586_3314.
4. Sulfite => Hydrogen sulfide. Hydrogen sulfide + 3 NADP+ + 3 H2O <=> Sulfite + 3 NADPH + 3 H+ (R00858, EC 1.8.1.2). Catalysed by sulfite reductase (NADPH) flavoprotein alpha-component: Dd586_3316; sulfite reductase (NADPH) hemoprotein beta-component: Dd586_3315.

[Further reactions]
Hydrogen sulfide => L-Cysteine. O-Acetyl-L-serine + Hydrogen sulfide <=> L-Cysteine + Acetate (R00897, EC 2.5.1.47). Catalysed by cysteine synthase: Dd586_0817, Dd586_1039.

[Modules complete in this genome]
Cysteine biosynthesis, serine => cysteine (M00021)
Assimilatory sulfate reduction, sulfate => H2S (M00176)
